One subsystem of AGORA2 Escherichia coli BW2952, a genome-scale metabolic model of Escherichia coli BW2952, version 2.01: 4 reactions and 3 genes.

1. Dimethylallyltranstransferase, EC 2.5.1.1
   Dimethylallyl diphosphate + Isopentenyl diphosphate → Geranyl diphosphate + Diphosphate  (cytosol)
   Genes: unknown genes and BWG_RS15975 and BWG_RS01710

2. Geranyltranstransferase, EC 2.5.1.10
   Geranyl diphosphate + Isopentenyl diphosphate → Farnesyl diphosphate + Diphosphate  (cytosol)
   Genes: (BWG_RS01710 and BWG_RS15975 and unknown genes or BWG_RS01710

3. Farnesyltranstransferase, EC 2.5.1.29
   Farnesyl diphosphate + Isopentenyl diphosphate → 2-trans,6-trans,10-trans-geranylgeranyl diphosphate(3-) + Diphosphate  (cytosol)
   Genes: BWG_RS15975

4. Farnesyltranstransferase (Trans, Trans, Cis-Geranylgeranyl Diphosphate-Generating), EC 2.5.1.-
   Farnesyl diphosphate + Isopentenyl diphosphate → Diphosphate + trans,trans,cis-Geranylgeranyl diphosphate  (cytosol)
   Genes: BWG_RS00880

Genes: BWG_RS15975, BWG_RS01710, BWG_RS00880

Subsystem: Cholesterol metabolism